A KEGG organism pathway
Organism: Acinetobacter sp. 2019-01-05 (Prokaryotes > Bacteria > other Gammaproteobacteria > Acinetobacter)
The steps and any description are KEGG's general ones. This genome's genes are matched to them by orthology.
Only part of this genome's gene assignments is listed here.

Reactions
* L-Arginine <=> D-Arginine (R00567, EC 5.1.1.10). Catalysed by amino-acid racemase: alr (SC192_07275).
* L-Alanine <=> D-Alanine (R00401, EC 5.1.1.1). Catalysed by alanine racemase: alr (SC192_11955), alr (SC192_17865).
* L-Glutamine <=> D-Glutamine (R00579, EC 5.1.1.10). Catalysed by amino-acid racemase: alr.
* D-Glutamate => UDP-N-acetylmuramoyl-L-alanyl-D-glutamate. ATP + UDP-N-acetylmuramoyl-L-alanine + D-Glutamate <=> ADP + Orthophosphate + UDP-N-acetylmuramoyl-L-alanyl-D-glutamate (R02783, EC 6.3.2.9). Catalysed by UDP-N-acetylmuramoylalanine--D-glutamate ligase: murD (SC192_17215).
* L-Glutamate <=> D-Glutamate (R00260, EC 5.1.1.3). Catalysed by glutamate racemase: murI (SC192_00415), murI (SC192_16510).
* L-Serine <=> D-Serine (R00589, EC 5.1.1.10). Catalysed by amino-acid racemase: alr.
* L-Ornithine <=> D-Ornithine (R00672, EC 5.1.1.10). Catalysed by amino-acid racemase: alr.
* L-Cysteine <=> D-Cysteine (R00903, EC 5.1.1.10). Catalysed by amino-acid racemase: alr.
* LL-2,6-Diaminoheptanedioate <=> meso-2,6-Diaminoheptanedioate (R02735, EC 5.1.1.7). Catalysed by diaminopimelate epimerase: dapF (SC192_04480).
* L-Lysine <=> D-Lysine (R00460, EC 5.1.1.10). Catalysed by amino-acid racemase: alr.

The pathway described above: D-Amino acid metabolism - Acinetobacter sp. 2019-01-05
KEGG pathway aczq00470
Class: Metabolism > Metabolism of other amino acids
